One subsystem of Caccovivens_sp930990975_corn_gapFilled_adapted (ParkinsonLab/Chicken_microbiome), a genome-scale metabolic model of an organism or community that the file does not name: 16 reactions.
The model file names no subsystems; reactions are grouped by the subsystem or pathway that their identifiers have in BiGG, VMH, KEGG or MetaCyc, so a group may be only a fragment of its pathway.

1. CTP:3-deoxy-D-manno-octulosonate cytidylyltransferase, EC 2.7.7.38
   CTP + KDO -> H+ + PPi + CMP-KDO  (cytosol)

2. CMP-3-deoxy-D-manno-oct-2-ulosonate:lipid IVA 3-deoxy-D-manno-oct-2-ulosonate transferase, EC 2.4.99.12
   CMP-KDO + Lipid IV(A) -> H+ + CMP + KDO-lipid IV(A)  (cytosol)

3. CMP-3-deoxy-D-manno-oct-2-ulosonate:(KDO)-lipid IVA 3-deoxy-D-manno-oct-2-ulosonate transferase, EC 2.4.99.13
   CMP-KDO + KDO-lipid IV(A) -> H+ + CMP + kdo2-lipid iva  (cytosol)

4. Endotoxin Synthesis (lauroyl transferase), EC 2.3.1.-, 2.3.1.241
   kdo2-lipid iva + Dodecanoyl-ACP -> ACP + Lauroyl-KDO2-lipid IV(A)  (cytosol)

5. Endotoxin Synthesis (myristoyl transferase), EC 2.3.1.-
   Myristoyl-ACP + Lauroyl-KDO2-lipid IV(A) -> kdo2-lipid a + ACP  (cytosol)

6. D-glycero-beta-D-manno-heptose-7-phosphate aldose-ketose-isomerase, EC 5.3.1.28
   Sedoheptulose7-phosphate <-> D-Glycero-D-manno-heptose7-phosphate  (cytosol)

7. ATP:D-glycero-beta-D-manno-heptose 7-phosphate 1-phosphotransferase, EC 2.7.1.167
   ATP + D-Glycero-D-manno-heptose7-phosphate -> ADP + H+ + D-Glycero-D-manno-heptose1-7-bisphosphate  (cytosol)

8. D-glycero-beta-D-manno-heptose 1,7-bisphosphate 7-phosphohydrolase, EC 3.1.3.82
   H2O + D-Glycero-D-manno-heptose1-7-bisphosphate -> Phosphate + D-Glycero-D-manno-heptose1-phosphate  (cytosol)

9. ATP:D-glycero-beta-D-manno-heptose 1-phosphate adenylyltransferase, EC 2.7.7.70
   ATP + D-Glycero-D-manno-heptose1-phosphate <-> PPi + ADP-D-glycero-D-manno-heptose  (cytosol)

10. ADP-D-glycero-D-manno-heptose 6-epimerase, EC 5.1.3.20
   ADP-D-glycero-D-manno-heptose <-> ADP-L-glycero-D-manno-heptose  (cytosol)

11. (R)-3-Hydroxytetradecanoly-[acyl-carrier-protein]:UDP-N-acetyl-glucosamine 3-O-(3-hydroxytetradecanoyl)transferase, EC 2.3.1.129
   UDP-N-acetylglucosamine + HMA -> ACP + UDP-3-O-(beta-hydroxymyristoyl)-N-acetylglucosamine  (cytosol)

12. UDP-3-O-[(3R)-3-hydroxymyristoyl]-N-acetylglucosamine amidohydrolase, EC 3.5.1.108
   H2O + UDP-3-O-(beta-hydroxymyristoyl)-N-acetylglucosamine <-> Acetate + UDP-3-O-(beta-hydroxymyristoyl)-D-glucosamine  (cytosol)

13. (3R)-3-hydroxymyristoyl-[acyl-carrier protein]:UDP-3-O-[(3R)-3-hydroxymyristoyl]-alpha-D-glucosamine N-acetyltransferase, EC 2.3.1.191
   UDP-3-O-(beta-hydroxymyristoyl)-D-glucosamine + HMA -> H+ + ACP + UDP-2,3-bis(3-hydroxytetradecanoyl)glucosamine  (cytosol)

14. UDP-2,3-bis[(3R)-3-hydroxymyristoyl]-alpha-D-glucosamine 2,3-bis[(3R)-3-hydroxymyristoyl]-beta-D-glucosaminyl 1-phosphate phosphohydrolase, EC 3.6.1.54
   H2O + UDP-2,3-bis(3-hydroxytetradecanoyl)glucosamine -> 2 H+ + UMP + Lipid X  (cytosol)

15. UDP-2,3-bis(3-hydroxytetradecanoyl)glucosamine:2,3-bis-(3-hydroxytetradecanoyl)-alpha-D-glucosaminyl-1-phosphate 2,3-bis(3-hydroxytetradecanoyl)-glucosaminyltransferase, EC 2.4.1.182
   UDP-2,3-bis(3-hydroxytetradecanoyl)glucosamine + Lipid X <-> UDP + Lipid A disaccharide  (cytosol)

16. ATP:2,3,2',3'-tetrakis(3-hydroxytetradecanoyl)-D-glucosaminyl-beta-D-1,6-glucosaminyl-alpha-phosphate 4-O'-phosphotransferase, EC 2.7.1.130
   ATP + Lipid A disaccharide -> ADP + H+ + Lipid IV(A)  (cytosol)

Subsystem: Lipopolysaccharide biosynthesis